Murein Recycling in Achromobacter xylosoxidans
Subsystem of Achromobacter xylosoxidans GCA_001815885.1 (cristalzucsd/Achromobacter_xylosoxidans), a genome-scale metabolic model of Achromobacter xylosoxidans. It holds 32 reactions and 23 genes.
The model file names no subsystems; reactions are grouped by the subsystem or pathway that their identifiers have in BiGG, VMH, KEGG or MetaCyc, so a group may be only a fragment of its pathway.

1. Murein D,D-endopeptidase (murein5px4p) (periplasm) (MDDEP3pp)
   H2O + Two disacharide linked murein units, pentapeptide crosslinked tetrapeptide (A2pm->D-ala) (middle of chain) => Two linked disacharide pentapeptide and tetrapeptide murein units (uncrosslinked, middle of chain)  (periplasm)
   Genes: G_OFS27667__46__1 or G_OFS46963__46__1 or G_OFS39198__46__1

2. Murein D,D-endopeptidase (murein4px4px4p) (periplasm) (MDDEP4pp)
   H2O + Three disacharide linked murein units (tetrapeptide crosslinked tetrapeptide (A2pm->D-ala) & tetrapeptide corsslinked tetrapeptide (A2pm->D-ala)) (middle of chain) => Three disacharide linked murein units (tetrapeptide crosslinked tetrapeptide (A2pm->D-ala), one uncrosslinked tetrapaptide) (middle of chain)  (periplasm)
   Genes: G_OFS27667__46__1 or G_OFS46963__46__1 or G_OFS39198__46__1

3. Murein lytic transglycosylase (murein4px4p4p) (periplasm) (MLTGY4pp)
   Three disacharide linked murein units (tetrapeptide crosslinked tetrapeptide (A2pm->D-ala), one uncrosslinked tetrapaptide) (middle of chain) => N-Acetyl-D-glucosamine(anhydrous)N-Acetylmuramyl-tetrapeptide + Two disacharide linked murein units, tetrapeptide corsslinked tetrapeptide (A2pm->D-ala) (middle of chain)  (periplasm)
   Genes: G_OFS45950__46__1 or G_OFS35273__46__1 or G_OFS69734__46__1 or G_OFS64076__46__1

4. GlcNAc-anhMurNAc tetrapeptide transport in via proton symport (periplasm) (AGM4Pt2pp)
   H+ [periplasm] + N-Acetyl-D-glucosamine(anhydrous)N-Acetylmuramyl-tetrapeptide [periplasm] => H+ [cytoplasm] + N-Acetyl-D-glucosamine(anhydrous)N-Acetylmuramyl-tetrapeptide [cytoplasm]
   Genes: G_OFS36257__46__1

5. N-Acetyl-D-glucosamine(anhydrous)N-Acetylmuramyl-tetrapeptide L,D-carboxypeptidase (AGM4PCP)
   N-Acetyl-D-glucosamine(anhydrous)N-Acetylmuramyl-tetrapeptide + H2O => N-Acetyl-D-glucosamine(anhydrous)N-Acetylmuramyl-tripeptide + D-Alanine  (cytoplasm)
   Genes: G_OFS36644__46__1

6. N-Acetyl-D-glucosamine(anhydrous)N-Acetylmuramyl-tripeptide beta -1,4-N-acetylglucosaminidase (AGM3PH)
   N-Acetyl-D-glucosamine(anhydrous)N-Acetylmuramyl-tripeptide + H2O => 1,6-anhydrous-N-Acetylmuramyl-tripeptide + N-Acetyl-D-glucosamine  (cytoplasm)
   Genes: G_OFS41832__46__1

7. Anhydrous-N-Acetylmuramyl-tripeptide amidase (AM3PA)
   1,6-anhydrous-N-Acetylmuramyl-tripeptide + H2O => 1,6-anhydrous-N-Acetylmuramate + L-alanine-D-glutamate-meso-2,6-diaminoheptanedioate  (cytoplasm)
   Genes: G_OFS34705__46__1

8. UDP-N-acetylmuramate:L-alanyl-gamma-D-glutamyl-meso-diaminopimelate ligase (UM3PL)
   UDP-N-acetylmuramate + ATP + L-alanine-D-glutamate-meso-2,6-diaminoheptanedioate => H+ + ADP + Phosphate + UDP-N-acetylmuramoyl-L-alanyl-D-gamma-glutamyl-meso-2,6-diaminopimelate  (cytoplasm)
   Genes: G_OFS52257__46__1

9. L-alanyl-gamma-D-glutamyl-meso-diaminopimelate hydrolase (LADGMDH)
   H2O + L-alanine-D-glutamate-meso-2,6-diaminoheptanedioate => Meso-2,6-Diaminoheptanedioate + L-alanine-D-glutamate  (cytoplasm)
   Genes: G_OFS32561__46__1

10. 1,6-anhydrous-N-Acetylmuramate kinase (ANHMK)
   ATP + H2O + 1,6-anhydrous-N-Acetylmuramate => H+ + N-acetylmuramate 6-phosphate + ADP  (cytoplasm)
   Genes: G_OFS41708__46__1

11. N-Acetyl-D-glucosamine(anhydrous)N-Acetylmuramyl-tripeptide amidase (AGM3PA)
   N-Acetyl-D-glucosamine(anhydrous)N-Acetylmuramyl-tripeptide + H2O => N-Acetyl-D-glucosamine(anhydrous)N-Acetylmuramic acid + L-alanine-D-glutamate-meso-2,6-diaminoheptanedioate  (cytoplasm)
   Genes: G_OFS34705__46__1

12. N-Acetyl-D-glucosamine(anhydrous)N-Acetylmuramyl beta -1,4-N-acetylglucosaminidase (AGMH)
   N-Acetyl-D-glucosamine(anhydrous)N-Acetylmuramic acid + H2O => N-Acetyl-D-glucosamine + 1,6-anhydrous-N-Acetylmuramate  (cytoplasm)
   Genes: G_OFS41832__46__1

13. N-Acetyl-D-glucosamine(anhydrous)N-Acetylmuramyl-tetrapeptide beta -1,4-N-acetylglucosaminidase (AGM4PH)
   N-Acetyl-D-glucosamine(anhydrous)N-Acetylmuramyl-tetrapeptide + H2O => N-Acetyl-D-glucosamine + 1,6-anhydrous-N-Acetylmuramyl-tetrapeptide  (cytoplasm)
   Genes: G_OFS41832__46__1

14. Anhydrous-N-Acetylmuramyl-tetrapeptide L,D-carboxypeptidase (AM4PCP)
   1,6-anhydrous-N-Acetylmuramyl-tetrapeptide + H2O => 1,6-anhydrous-N-Acetylmuramyl-tripeptide + D-Alanine  (cytoplasm)
   Genes: G_OFS36644__46__1

15. Anhydrous-N-Acetylmuramyl-tetrapeptide amidase (AM4PA)
   1,6-anhydrous-N-Acetylmuramyl-tetrapeptide + H2O => L-alanine-D-glutamate-meso-2,6-diaminoheptanedioate-D-alanine + 1,6-anhydrous-N-Acetylmuramate  (cytoplasm)
   Genes: G_OFS34705__46__1

16. Tetrapeptide L,D-carboxypeptidase (4PCP)
   L-alanine-D-glutamate-meso-2,6-diaminoheptanedioate-D-alanine + H2O => D-Alanine + L-alanine-D-glutamate-meso-2,6-diaminoheptanedioate  (cytoplasm)
   Genes: G_OFS36644__46__1

17. UDP-N-acetylmuramate:L-alanyl-gamma-D-glutamyl-meso-diaminopimelate-D-alanine ligase (UM4PL)
   UDP-N-acetylmuramate + ATP + L-alanine-D-glutamate-meso-2,6-diaminoheptanedioate-D-alanine => H+ + ADP + Phosphate + UDP-N-acetylmuramoyl-L-alanyl-D-gamma-glutamyl-meso-2,6-diaminopimelate-D-alanine  (cytoplasm)
   Genes: G_OFS52257__46__1

18. UDP-N-acetylmuramoyl-L-alanyl-D-gamma-glutamyl-meso-2,6-diaminopimelate-D-alanine L,D-carboxypeptidase (UM4PCP)
   UDP-N-acetylmuramoyl-L-alanyl-D-gamma-glutamyl-meso-2,6-diaminopimelate-D-alanine + H2O => UDP-N-acetylmuramoyl-L-alanyl-D-gamma-glutamyl-meso-2,6-diaminopimelate + D-Alanine  (cytoplasm)
   Genes: G_OFS36644__46__1

19. N-Acetyl-D-glucosamine(anhydrous)N-Acetylmuramyl-tetrapeptide amidase (AGM4PA)
   N-Acetyl-D-glucosamine(anhydrous)N-Acetylmuramyl-tetrapeptide + H2O => L-alanine-D-glutamate-meso-2,6-diaminoheptanedioate-D-alanine + N-Acetyl-D-glucosamine(anhydrous)N-Acetylmuramic acid  (cytoplasm)
   Genes: G_OFS34705__46__1

20. N-Acetyl-D-glucosamine(anhydrous)N-Acetylmuramyl-tetrapeptide amidase (periplasm) (AGM4PApp)
   H2O + N-Acetyl-D-glucosamine(anhydrous)N-Acetylmuramyl-tetrapeptide => L-alanine-D-glutamate-meso-2,6-diaminoheptanedioate-D-alanine + N-Acetyl-D-glucosamine(anhydrous)N-Acetylmuramic acid  (periplasm)
   Genes: G_OFS50186__46__1 or G_OFS58863__46__1

21. Tetrapeptide L,D-carboxypeptidase (periplasm) (4PCPpp)
   H2O + L-alanine-D-glutamate-meso-2,6-diaminoheptanedioate-D-alanine => L-alanine-D-glutamate-meso-2,6-diaminoheptanedioate + D-Alanine  (periplasm)
   Genes: G_OFS39198__46__1

22. Tripeptide (LalaDgluMdap) transport via ABC system (periplasm) (3PEPTabcpp)
   L-alanine-D-glutamate-meso-2,6-diaminoheptanedioate [periplasm] + ATP [cytoplasm] + H2O [cytoplasm] => H+ [cytoplasm] + ADP [cytoplasm] + Phosphate [cytoplasm] + L-alanine-D-glutamate-meso-2,6-diaminoheptanedioate [cytoplasm]
   Genes: (G_OFS27342__46__1 and G_OFS27341__46__1) or G_OFS61255__46__1 or (G_OFS27340__46__1 and G_OFS29520__46__1 and G_OFS63301__46__1)

23. GlcNAc-anhMurNAc transport in via proton symport (periplasm) (AGMt2pp)
   H+ [periplasm] + N-Acetyl-D-glucosamine(anhydrous)N-Acetylmuramic acid [periplasm] => H+ [cytoplasm] + N-Acetyl-D-glucosamine(anhydrous)N-Acetylmuramic acid [cytoplasm]
   Genes: G_OFS36257__46__1

24. N-Acetyl-D-glucosamine(anhydrous)N-Acetylmuramyl-tetrapeptide L,D-carboxypeptidase (periplasmic) (AGM4PCPpp)
   H2O + N-Acetyl-D-glucosamine(anhydrous)N-Acetylmuramyl-tetrapeptide => N-Acetyl-D-glucosamine(anhydrous)N-Acetylmuramyl-tripeptide + D-Alanine  (periplasm)
   Genes: G_OFS39198__46__1

25. GlcNAc-anhMurNAc tripeptide transport in via proton symport (periplasm) (AGM3Pt2pp)
   H+ [periplasm] + N-Acetyl-D-glucosamine(anhydrous)N-Acetylmuramyl-tripeptide [periplasm] => H+ [cytoplasm] + N-Acetyl-D-glucosamine(anhydrous)N-Acetylmuramyl-tripeptide [cytoplasm]
   Genes: G_OFS36257__46__1

26. N-Acetyl-D-glucosamine(anhydrous)N-Acetylmuramyl-tripeptide amidase (periplasm) (AGM3PApp)
   H2O + N-Acetyl-D-glucosamine(anhydrous)N-Acetylmuramyl-tripeptide => L-alanine-D-glutamate-meso-2,6-diaminoheptanedioate + N-Acetyl-D-glucosamine(anhydrous)N-Acetylmuramic acid  (periplasm)
   Genes: G_OFS50186__46__1 or G_OFS58863__46__1

27. Murein D,D-endopeptidase (murein4px4p) (periplasm) (MDDEP1pp)
   H2O + Two disacharide linked murein units, tetrapeptide corsslinked tetrapeptide (A2pm->D-ala) (middle of chain) => Two linked disacharide tetrapeptide murein units (uncrosslinked, middle of chain)  (periplasm)
   Genes: G_OFS39198__46__1 or G_OFS27667__46__1 or G_OFS46963__46__1 or G_OFS41709__46__1

28. Murein lytic transglycosylase (murein4p4p) (periplasm) (MLTGY1pp)
   Two linked disacharide tetrapeptide murein units (uncrosslinked, middle of chain) => 2 N-Acetyl-D-glucosamine(anhydrous)N-Acetylmuramyl-tetrapeptide  (periplasm)
   Genes: G_OFS45950__46__1 or G_OFS35273__46__1 or G_OFS69734__46__1 or G_OFS64076__46__1

29. Murein D,D-endopeptidase (murein3px4p) (periplasm) (MDDEP2pp)
   Two disacharide linked murein units, tripeptide crosslinked tetrapeptide (A2pm->D-ala) (middle of chain) + H2O => Two linked disacharide tetrapeptide and tripeptide murein units (uncrosslinked, middle of chain)  (periplasm)
   Genes: G_OFS39198__46__1 or G_OFS27667__46__1 or G_OFS46963__46__1 or G_OFS41709__46__1

30. Murein lytic transglycosylase (murein4p3p) (periplasm) (MLTGY2pp)
   Two linked disacharide tetrapeptide and tripeptide murein units (uncrosslinked, middle of chain) => N-Acetyl-D-glucosamine(anhydrous)N-Acetylmuramyl-tetrapeptide + N-Acetyl-D-glucosamine(anhydrous)N-Acetylmuramyl-tripeptide  (periplasm)
   Genes: G_OFS45950__46__1 or G_OFS35273__46__1 or G_OFS69734__46__1 or G_OFS64076__46__1

31. Murein L,D-endopeptidase (murein3px3p) (periplasm) (MLDEP1pp)
   H2O + Two disacharide linked murein units, tripeptide crosslinked tripeptide (A2pm->A2pm) (middle of chain) => Two linked disacharide tripeptide murein units (uncrosslinked, middle of chain)  (periplasm)
   Genes: G_OFS27667__46__1 or G_OFS39198__46__1

32. Murein lytic transglycosylase (murein3p3p) (periplasm) (MLTGY3pp)
   Two linked disacharide tripeptide murein units (uncrosslinked, middle of chain) => 2 N-Acetyl-D-glucosamine(anhydrous)N-Acetylmuramyl-tripeptide  (periplasm)
   Genes: G_OFS45950__46__1 or G_OFS35273__46__1 or G_OFS69734__46__1 or G_OFS64076__46__1

Genes: G_OFS36644__46__1, G_OFS27342__46__1, G_OFS27341__46__1, G_OFS61255__46__1, G_OFS27340__46__1, G_OFS29520__46__1, G_OFS63301__46__1, G_OFS36257__46__1, G_OFS50186__46__1, G_OFS58863__46__1, G_OFS39198__46__1, G_OFS41832__46__1, G_OFS45950__46__1, G_OFS35273__46__1, G_OFS69734__46__1, G_OFS64076__46__1, G_OFS27667__46__1, G_OFS46963__46__1, G_OFS41709__46__1, G_OFS52257__46__1, G_OFS34705__46__1, G_OFS41708__46__1, G_OFS32561__46__1